Phenylpropanoid biosynthesis in Thermus thermophilus (strain HB27 / ATCC BAA-163 / DSM 7039)
Subsystem of Path2Models BMID000000140556, a genome-scale metabolic model of Thermus thermophilus (strain HB27 / ATCC BAA-163 / DSM 7039). It holds 2 reactions and 1 gene.
The model assigns no subsystems; reactions are grouped by the KEGG pathway of their KEGG reaction, so a group may be only a fragment of its pathway. Arrows are two-way because the pipeline did not curate directions.

1. beta-D-Glucosyl-2-coumarinate glucohydrolase (MNXR942_i), EC 3.2.1.21
   H2O + cis-beta-D-glucosyl-2-hydroxycinnamate <=> cis-2-coumarate + D-glucopyranose  (intracellular)
   Genes: TT_P0042

2. R04999 (MNXR15869_i)
   H2O + coumarin <=> H(+) + cis-2-coumarate  (intracellular)